Organism: Homo sapiens
Category: Metabolic

## Description
A triglyceride (TG, triacylglycerol, TAG, or triacylglyceride) is an ester derived from glycerol and three fatty acids. Triglycerides are the main constituents of body fat in humans and other animals, as well as vegetable fat. They are also present in the blood to enable the bidirectional transference of adipose fat and blood glucose from the liver, and are a major component of human skin oils. (Wikipedia) De novo biosynthesis of triglycerides is also known as the phosphatidic acid pathway, and it is mainly associated with the liver and adipose tissue. All membrane-localized enzymes are coloured dark green in the image. First, dihydroxyacetone phosphate (or glycerone phosphate) from glycolysis is used by the cytosolic enzyme glycerol-3-phosphate dehydrogenase [NAD(+)] to synthesize sn-glycerol 3-phosphate. Second, the mitochondrial outer membrane enzyme glycerol-3-phosphate acyltransferase esterifies an acyl-group to the sn-1 position of sn-glycerol 3-phosphate to form 1-acyl-sn-glycerol 3-phosphate (lysophosphatidic acid or LPA). The next three steps are localized to the endoplasmic reticulum membrane. The enzyme 1-acyl-sn-glycerol-3-phosphate acyltransferase converts LPA into phosphatidic acid (1,2-diacyl-sn-glycerol 3-phosphate) by esterifying an acyl-group to the sn-2 position of the glycerol backbone. Next, magnesium-dependent phosphatidate phosphatase catalyzes the conversion of phosphatidic acid into diacylglycerol. Last, the enzyme diacylglycerol O-acyltransferase synthesizes triacylglycerol from diacylglycerol and a fatty acyl-CoA.

## Steps
1. NADH + Dihydroxyacetone phosphate + Hydrogen Ion => NAD + Glycerol 3-phosphate; enzyme: Glycerol-3-phosphate dehydrogenase [NAD(+)], cytoplasmic (GPD1)
2. Isoheneicosanoyl-CoA + Glycerol 3-phosphate => Coenzyme A + LPA(i-21:0/0:0); enzyme: Glycerol-3-phosphate acyltransferase 1, mitochondrial (GPAM)
3. Heneicosanoyl-CoA + LPA(i-21:0/0:0) => Coenzyme A + PA(i-21:0/21:0); enzyme: 1-acyl-sn-glycerol-3-phosphate acyltransferase alpha (AGPAT1)
4. PA(i-21:0/21:0) + Water => DG(i-21:0/21:0/0:0) + Phosphate; enzyme: Phosphatidate phosphatase LPIN1 (LPIN1)
5. Isoheptadecanoyl-CoA + DG(i-21:0/21:0/0:0) => Coenzyme A + TG(i-21:0/21:0/i-17:0); enzyme: Diacylglycerol O-acyltransferase 1 (DGAT1)

## Linked pathways
Glycolysis via Dihydroxyacetone phosphate

## Proteins
Glycerol-3-phosphate acyltransferase 1, mitochondrial (GPAM, Q9HCL2); Glycerol-3-phosphate dehydrogenase [NAD(+)], cytoplasmic (GPD1, P21695); 1-acyl-sn-glycerol-3-phosphate acyltransferase alpha (AGPAT1, Q99943); Diacylglycerol O-acyltransferase 1 (DGAT1, O75907); Phosphatidate phosphatase LPIN1 (LPIN1, Q14693)

## Metabolites
Coenzyme A; DG(i-21:0/21:0/0:0); Dihydroxyacetone phosphate; Glycerol 3-phosphate; Heneicosanoyl-CoA; Hydrogen Ion; Isoheneicosanoyl-CoA; Isoheptadecanoyl-CoA; LPA(i-21:0/0:0); NAD; NADH; PA(i-21:0/21:0); Phosphate; TG(i-21:0/21:0/i-17:0); Water

## References
PMID 18238778, PMID 21873652, PMID 16214399, PMID 8944226, PMID 24549054, PMID 7772607, PMID 14702039, PMID 17974005

Pathway: De Novo Triacylglycerol Biosynthesis TG(i-21:0/21:0/i-17:0) (SMP0041021, PW041925)